De Novo Triacylglycerol Biosynthesis TG(20:1(11Z)/20:2(11Z,14Z)/22:5(4Z,7Z,10Z,13Z,16Z)) (SMP0067614, PW068624)

Organism: Mus musculus
Category: Metabolic

Summary
A triglyceride (TG, triacylglycerol, TAG, or triacylglyceride) is an ester derived from glycerol and three fatty acids. Triglycerides are the main constituents of body fat in humans and other animals, as well as vegetable fat. They are also present in the blood to enable the bidirectional transference of adipose fat and blood glucose from the liver, and are a major component of human skin oils (Wikipedia). De novo biosynthesis of triglycerides is also known as the phosphatidic acid pathway, and it is mainly associated with the liver and adipose tissue. All membrane-localized enzymes are coloured dark green in the image. First, dihydroxyacetone phosphate (or glycerone phosphate) from glycolysis is used by the cytosolic enzyme glycerol-3-phosphate dehydrogenase [NAD(+)] to synthesize sn-glycerol 3-phosphate. Second, the mitochondrial outer membrane enzyme glycerol-3-phosphate acyltransferase esterifies an acyl-group to the sn-1 position of sn-glycerol 3-phosphate to form 1-acyl-sn-glycerol 3-phosphate (lysophosphatidic acid or LPA). The next three steps are localized to the endoplasmic reticulum membrane. The enzyme 1-acyl-sn-glycerol-3-phosphate acyltransferase converts LPA into phosphatidic acid (1,2-diacyl-sn-glycerol 3-phosphate) by esterifying an acyl-group to the sn-2 position of the glycerol backbone. Next, magnesium-dependent phosphatidate phosphatase catalyzes the conversion of phosphatidic acid into diacylglycerol. Last, the enzyme diacylglycerol O-acyltransferase synthesizes triacylglycerol from diacylglycerol and a fatty acyl-CoA.

Proteins
Diacylglycerol O-acyltransferase 1 (Dgat1, Q9Z2A7); Glycerol-3-phosphate acyltransferase 1, mitochondrial (Gpam, Q61586); Phosphatidate phosphatase LPIN1 (Lpin1, Q91ZP3); 1-acyl-sn-glycerol-3-phosphate acyltransferase beta (Agpat2, Q8K3K7); Glycerol-3-phosphate dehydrogenase [NAD(+)], cytoplasmic (Gpd1, P13707)

Metabolites
Coenzyme A; DG(20:1(11Z)/20:2(11Z,14Z)/0:0); Dihydroxyacetone phosphate; Eicosadienoyl-CoA; Glycerol 3-phosphate; Gondoyl-CoA; Hydrogen Ion; LPA(20:1(11Z)/0:0); NAD; NADH; Osbondoyl-CoA; PA(20:1(11Z)/20:2(11Z,14Z)); Phosphate; TG(20:1(11Z)/20:2(11Z,14Z)/22:5(4Z,7Z,10Z,13Z,16Z)); Water

Steps
1. NADH + Dihydroxyacetone phosphate + Hydrogen Ion => NAD + Glycerol 3-phosphate; enzyme: Glycerol-3-phosphate dehydrogenase [NAD(+)], cytoplasmic (Gpd1)
2. Gondoyl-CoA + Glycerol 3-phosphate => Coenzyme A + LPA(20:1(11Z)/0:0); enzyme: Glycerol-3-phosphate acyltransferase 1, mitochondrial (Gpam)
3. Transport: LPA(20:1(11Z)/0:0) [Mitochondrial Outer Membrane] => LPA(20:1(11Z)/0:0) [Endoplasmic Reticulum Membrane]
4. LPA(20:1(11Z)/0:0) + Eicosadienoyl-CoA => Coenzyme A + PA(20:1(11Z)/20:2(11Z,14Z)); enzyme: 1-acyl-sn-glycerol-3-phosphate acyltransferase beta (Agpat2)
5. Water + PA(20:1(11Z)/20:2(11Z,14Z)) => DG(20:1(11Z)/20:2(11Z,14Z)/0:0) + Phosphate; enzyme: Phosphatidate phosphatase LPIN1 (Lpin1)
6. Osbondoyl-CoA + DG(20:1(11Z)/20:2(11Z,14Z)/0:0) => Coenzyme A + TG(20:1(11Z)/20:2(11Z,14Z)/22:5(4Z,7Z,10Z,13Z,16Z)); enzyme: Diacylglycerol O-acyltransferase 1 (Dgat1)

Linked pathways
Glycolysis via Dihydroxyacetone phosphate